Phosphatidylcholine Biosynthesis PC(20:5(5Z,8Z,11Z,14Z,17Z)/20:1(11Z)) (SMP0014779, PW015650)

Organism: Homo sapiens
Category: Metabolic

Summary:
Phosphatidylcholines (PC) are a class of phospholipids that incorporate a phosphocholine headgroup into a diacylglycerol backbone. They are the most abundant phospholipid in eukaryotic cell membranes and has both structural and signalling roles. In eukaryotes, there exist two phosphatidylcholine biosynthesis pathways: the Kennedy pathway and the methylation pathway. The Kennedy pathway begins with the direct phosphorylation of free choline into phosphocholine followed by conversion into CDP-choline and subsequently phosphatidylcholine. It is the major synthesis route in animals. The methylation pathway involves the 3 successive methylations of phosphatidylethanolamine to form phosphatidylcholine. The first reaction of the Kennedy pathway involves the cytosol-localized enzyme choline/ethanolamine kinase catalyzing the conversion of choline into phosphocholine. Second, choline-phosphate cytidylyltransferase, localized to the endoplasmic reticulum membrane, catalyzes the conversion of phosphocholine to CDP-choline. Last, choline/ethanolaminephosphotransferase catalyzes phosphatidylcholine biosynthesis from CDP-choline. It requires either magnesium or manganese ions as cofactors. A parallel Kennedy pathway forms phosphatidylethanolamine from ethanolamine - the only difference being a different enzyme, ethanolamine-phosphate cytidylyltransferase, catalyzing the second step. Phosphatidylethanolamine is also synthesized from phosphatidylserine in the mitochondrial membrane by phosphatidylserine decarboxylase. Phosphatidylethanolamine funnels into the methylation pathway in which phosphatidylethanolamine N-methyltransferase (PEMT) then catalyzes three sequential N-methylation steps to convert phosphatidylethanolamine to phosphatidylcholine. PEMT uses S-adenosyl-L-methionine as a methyl donor.

Reactions:
1. PS(20:5(5Z,8Z,11Z,14Z,17Z)/20:1(11Z)) => Carbon dioxide + PE(20:5(5Z,8Z,11Z,14Z,17Z)/20:1(11Z)); catalysed by Phosphatidylserine decarboxylase proenzyme (PISD)
2. PE(20:5(5Z,8Z,11Z,14Z,17Z)/20:1(11Z)) + S-Adenosylmethionine => PE-NMe(20:5(5Z,8Z,11Z,14Z,17Z)/20:1(11Z)) + S-Adenosylhomocysteine; catalysed by Phosphatidylethanolamine N-methyltransferase (PEMT)
3. PE-NMe(20:5(5Z,8Z,11Z,14Z,17Z)/20:1(11Z)) + S-Adenosylmethionine => S-Adenosylhomocysteine + PE-NMe2(20:5(5Z,8Z,11Z,14Z,17Z)/20:1(11Z)); catalysed by Phosphatidylethanolamine N-methyltransferase (PEMT); EC 2.1.1.71
4. PE-NMe2(20:5(5Z,8Z,11Z,14Z,17Z)/20:1(11Z)) + S-Adenosylmethionine => PC(20:5(5Z,8Z,11Z,14Z,17Z)/20:1(11Z)) + S-Adenosylhomocysteine; catalysed by Phosphatidylethanolamine N-methyltransferase (PEMT); EC 2.1.1.71
5. Ethanolamine + Adenosine triphosphate => Adenosine diphosphate + Hydrogen Ion + O-Phosphoethanolamine; catalysed by Choline kinase alpha (CHKA); EC 2.7.1.82
6. Cytidine triphosphate + O-Phosphoethanolamine => CDP-Ethanolamine + Pyrophosphate; catalysed by Ethanolamine-phosphate cytidylyltransferase (PCYT2); EC 2.7.7.14
7. CDP-Ethanolamine + DG(20:5(5Z,8Z,11Z,14Z,17Z)/20:1(11Z)/0:0) => Cytidine monophosphate + PE(20:5(5Z,8Z,11Z,14Z,17Z)/20:1(11Z)); catalysed by Choline/ethanolaminephosphotransferase 1 (CEPT1)
8. Choline + Adenosine triphosphate => Adenosine diphosphate + Phosphorylcholine; catalysed by Choline kinase alpha (CHKA)
9. Cytidine triphosphate + Phosphorylcholine => CDP-Choline + Pyrophosphate; catalysed by Choline-phosphate cytidylyltransferase A (PCYT1A); EC 2.7.7.15
10. CDP-Choline + DG(20:5(5Z,8Z,11Z,14Z,17Z)/20:1(11Z)/0:0) => Cytidine monophosphate + PC(20:5(5Z,8Z,11Z,14Z,17Z)/20:1(11Z)) + Hydrogen Ion; catalysed by Choline/ethanolaminephosphotransferase 1 (CEPT1)

Proteins:
Phosphatidylethanolamine N-methyltransferase (PEMT, Q9UBM1); Phosphatidylserine decarboxylase proenzyme (PISD, Q9UG56); Ethanolamine-phosphate cytidylyltransferase (PCYT2, Q99447); Choline/ethanolaminephosphotransferase 1 (CEPT1, Q9Y6K0); Choline kinase alpha (CHKA, P35790); Choline-phosphate cytidylyltransferase A (PCYT1A, P49585)

Metabolites:
Adenosine diphosphate; Adenosine triphosphate; CDP-Choline; CDP-Ethanolamine; Carbon dioxide; Choline; Cytidine monophosphate; Cytidine triphosphate; DG(20:5(5Z,8Z,11Z,14Z,17Z)/20:1(11Z)/0:0); Ethanolamine; Hydrogen Ion; O-Phosphoethanolamine; PC(20:5(5Z,8Z,11Z,14Z,17Z)/20:1(11Z)); PE(20:5(5Z,8Z,11Z,14Z,17Z)/20:1(11Z)); PE-NMe(20:5(5Z,8Z,11Z,14Z,17Z)/20:1(11Z)); PE-NMe2(20:5(5Z,8Z,11Z,14Z,17Z)/20:1(11Z)); PS(20:5(5Z,8Z,11Z,14Z,17Z)/20:1(11Z)); Phosphorylcholine; Pyrophosphate; S-Adenosylhomocysteine; S-Adenosylmethionine

References:
PMID 19915674, PMID 22791820, PMID 10893425, PMID 24387990, PMID 24387991, PMID 7918629, PMID 9083101, PMID 14702039